Gut microbiome atlas model msp_0046: Selenocompound metabolism
Organism: Bacteroides uniformis (metagenomic species pangenome msp_0046)
5 reactions.
The model file names no subsystems; reactions are grouped by the subsystem or pathway that their identifiers have in BiGG, VMH, KEGG or MetaCyc, so a group may be only a fragment of its pathway.

- H2O + Selenomethionine <-> NH3 + 2-Oxobutyrate + Methaneselenol in the cytosol. Selenomethionine methanethiol-lyase (deaminating) (EC 4.4.1.11), no gene assigned.
- ATP + Selenate <-> PPi + Adenylylselenate in the cytosol. ATP:sulfate adenylyltransferase (EC 2.7.7.4), no gene assigned.
- H2O + Selenocystathionine -> NH3 + Pyruvate + Selenohomocysteine in the cytosol. Selenocystathionine L-homocysteine-lyase (deaminating) (EC 4.4.1.8), no gene assigned.
- 2 H+ + Selenophosphate + L-Seryl-tRNA(Sec) <-> Phosphate + L-Selenocysteinyl-tRNA(Sec) in the cytosol. selenocysteine synthase (EC 2.9.1.1), no gene assigned.
- 3 NADPH + 3 H+ + Selenite -> 3 H2O + 3 NADP + Selenide in the cytosol. Hydrogen selenide:NADP+ oxidoreductase (EC 1.8.1.-), no gene assigned.